A KEGG organism pathway
Organism: Streptococcus agalactiae 138P (Prokaryotes > Bacteria > Bacilli > Streptococcus)
Derived from the reference map by orthology, which does not show that the pathway is active here.

[Genes]
V193_06960: exodeoxyribonuclease [K01142; EC 3.1.11.2]
V193_09025: 3-methyladenine DNA glycosylase [K01246; EC 3.2.2.20]
ligA (V193_04035): NAD-dependent DNA ligase LigA [K01972; EC 6.5.1.2]
V193_00850: DNA polymerase I [K02335; EC 2.7.7.7]
V193_07665: adenine glycosylase [K03575; EC 3.2.2.31]
V193_05400: uracil-DNA glycosylase [K03648; EC 3.2.2.27]
V193_05635: single-stranded-DNA-specific exonuclease [K07462; EC 3.1.-.-]
V193_06660: 5-hydroxymethyluracil DNA glycosylase [K10563; EC 3.2.2.23, 4.2.99.18]
V193_02635: endonuclease III [K10773; EC 3.2.2.-, 4.2.99.18]

The pathway described above: Base excision repair - Streptococcus agalactiae 138P
KEGG pathway sagp03410
Class: Genetic Information Processing > Replication and repair
